Carnitine shuttle (mitochondrial) in Homo sapiens
Subsystem of blankName (saracardoso/Metabolic_Models), a genome-scale metabolic model of Homo sapiens. It holds 112 reactions and 8 genes.

1. MAR00161, EC 2.3.1.7
   CoA + O-butanoylcarnitine ⇌ butyryl-CoA + L-carnitine  (mitochondria)
   Genes: CRAT or CPT2
   Evidence: PMID 12133002, 4475632, 5810070

2. MAR00160
   L-carnitine [cytosol] + O-butanoylcarnitine [mitochondria] ⇌ L-carnitine [mitochondria] + O-butanoylcarnitine [cytosol]
   Genes: SLC25A20
   Evidence: PMID 14598172, 18406340, 6361812, 8132483, 1735445, 1988962, 2351134, 2355017, 7892212

3. MAR00162
   L-carnitine [mitochondria] + L-octanoylcarnitine [cytosol] ⇌ L-carnitine [cytosol] + L-octanoylcarnitine [mitochondria]
   Genes: SLC25A20
   Evidence: PMID 14598172, 18406340, 6361812, 8132483, 1735445, 1988962, 2351134, 2355017, 7892212

4. MAR02596
   L-carnitine [cytosol] + O-propanoylcarnitine [mitochondria] ⇌ L-carnitine [mitochondria] + O-propanoylcarnitine [cytosol]
   Genes: SLC25A20 or SLC25A29
   Evidence: PMID 14598172, 18406340, 6361812, 8132483, 1735445, 1988962, 2351134, 2355017, 7892212

5. MAR00163, EC 2.3.1.137
   CoA + L-octanoylcarnitine ⇌ L-carnitine + octanoyl-CoA  (mitochondria)
   Genes: CROT
   Evidence: PMID 1735445, 1988962, 2355017, 6361812, 7892212
   KEGG R03779; MetaNetX MNXR108416, MNXR96425

6. MAR02592
   L-carnitine [mitochondria] + O-acetylcarnitine [cytosol] → L-carnitine [cytosol] + O-acetylcarnitine [mitochondria]
   Genes: SLC25A20 or SLC25A29
   Evidence: PMID 14598172, 18406340, 6361812, 8132483, 1735445, 1988962, 2351134, 2355017, 7892212
   MetaNetX MNXR96898

7. MAR02603
   dodecanoylcarnitine [mitochondria] + L-carnitine [cytosol] ⇌ dodecanoylcarnitine [cytosol] + L-carnitine [mitochondria]
   Genes: SLC22A9 or SLC22A1 or SLC25A20 or SLC25A29 or SLC22A4

8. MAR02593, EC 2.3.1.7
   CoA + O-acetylcarnitine ⇌ acetyl-CoA + L-carnitine  (mitochondria)
   Genes: CRAT or CPT2
   Evidence: PMID 14598172, 2351134, 6361812, 8132483
   KEGG R02396; MetaNetX MNXR96926

9. MAR02598, EC 2.3.1.7
   CoA + O-propanoylcarnitine ⇌ L-carnitine + propanoyl-CoA  (mitochondria)
   Genes: CRAT or CPT2
   Evidence: PMID 12133002, 4475632, 5810070
   MetaNetX MNXR96409

10. MAR02600
   L-carnitine [mitochondria] + malonyl-carnitin [cytosol] → L-carnitine [cytosol] + malonyl-carnitin [mitochondria]
   Genes: SLC22A9 or SLC22A1 or SLC25A20 or SLC25A29 or SLC22A4
   Evidence: PMID 14598172, 18406340, 6361812, 8132483, 1735445, 1988962, 2351134, 2355017, 7892212

11. MAR02606
   L-carnitine [cytosol] + tridecanoylcarnitine [mitochondria] ⇌ L-carnitine [mitochondria] + tridecanoylcarnitine [cytosol]
   Genes: SLC22A9 or SLC22A1 or SLC25A20 or SLC25A29 or SLC22A4

12. MAR02601, EC 2.3.1.7
   CoA + malonyl-carnitin ⇌ L-carnitine + malonyl-CoA  (mitochondria)
   Genes: CRAT or CPT2
   Evidence: PMID 1735445, 1988962, 2355017, 6361812, 7892212
   KEGG R01923; MetaNetX MNXR105343, MNXR107232

13. MAR02604, EC 2.3.1.7
   CoA + dodecanoylcarnitine ⇌ lauroyl-CoA + L-carnitine  (mitochondria)
   Genes: CRAT or CPT2

14. MAR02607, EC 2.3.1.7
   CoA + tridecanoylcarnitine ⇌ L-carnitine + tridecanoyl-CoA  (mitochondria)
   Genes: CRAT or CPT2

15. MAR02609
   L-carnitine [cytosol] + tetradecanoylcarnitine [mitochondria] ⇌ L-carnitine [mitochondria] + tetradecanoylcarnitine [cytosol]
   Genes: SLC22A9 or SLC22A1 or SLC25A20 or SLC25A29 or SLC22A4

16. MAR02610, EC 2.3.1.7
   CoA + tetradecanoylcarnitine ⇌ L-carnitine + myristoyl-CoA  (mitochondria)
   Genes: CRAT or CPT2

17. MAR02613, EC 2.3.1.7
   (9E)-tetradecenoyl-CoA + L-carnitine ⇌ CoA + tetradecenoylcarnitine(5)  (mitochondria)
   Genes: CRAT or CPT2

18. MAR02612
   L-carnitine [cytosol] + tetradecenoylcarnitine(5) [mitochondria] → L-carnitine [mitochondria] + tetradecenoylcarnitine(5) [cytosol]
   Genes: SLC22A9 or SLC22A1 or SLC25A20 or SLC25A29 or SLC22A4 Closed in the default model.

19. MAR02616
   L-carnitine [cytosol] + tetradecenoylcarnitine(7) [mitochondria] ⇌ L-carnitine [mitochondria] + tetradecenoylcarnitine(7) [cytosol]
   Genes: SLC22A9 or SLC22A1 or SLC25A20 or SLC25A29 or SLC22A4

20. MAR02618, EC 2.3.1.7
   (7Z)-tetradecenoyl-CoA + L-carnitine ⇌ CoA + tetradecenoylcarnitine(7)  (mitochondria)
   Genes: CRAT or CPT2

21. MAR02621
   L-carnitine [cytosol] + tetradecenoylcarnitine(9) [mitochondria] ⇌ L-carnitine [mitochondria] + tetradecenoylcarnitine(9) [cytosol]
   Genes: SLC22A9 or SLC22A1 or SLC25A20 or SLC25A29 or SLC22A4

22. MAR02622, EC 2.3.1.7
   5-tetradecenoyl-CoA + L-carnitine ⇌ CoA + tetradecenoylcarnitine(9)  (mitochondria)
   Genes: CRAT or CPT2

23. MAR02625, EC 2.3.1.7
   CoA + pentadecanoylcarnitine ⇌ L-carnitine + pentadecanoyl-CoA  (mitochondria)
   Genes: CRAT or CPT2

24. MAR02630, EC 2.3.1.7
   CoA + L-palmitoylcarnitine ⇌ L-carnitine + palmitoyl-CoA  (mitochondria)
   Genes: CRAT or CPT2
   Evidence: PMID 1735445, 1988962, 2355017, 6361812, 7892212, 7711730
   KEGG R01923; MetaNetX MNXR107232, MNXR96384

25. MAR02635, EC 2.3.1.7
   7-hexadecenoyl-CoA + L-carnitine ⇌ CoA + hexadecenoylcarnitine(9)  (mitochondria)
   Genes: CRAT or CPT2

26. MAR02634
   hexadecenoylcarnitine(9) [mitochondria] + L-carnitine [cytosol] → hexadecenoylcarnitine(9) [cytosol] + L-carnitine [mitochondria]
   Genes: SLC22A9 or SLC22A1 or SLC25A20 or SLC25A29 or SLC22A4 Closed in the default model.

27. MAR02640, EC 2.3.1.7
   CoA + palmitoleoyl-carnitine ⇌ L-carnitine + palmitoleoyl-CoA  (mitochondria)
   Genes: CRAT or CPT2
   Evidence: PMID 1735445, 1988962, 2355017, 6361812, 7892212
   KEGG R01923; MetaNetX MNXR107232

28. MAR02646, EC 2.3.1.7
   CoA + heptadecanoylcarnitine ⇌ heptadecanoyl-CoA + L-carnitine  (mitochondria)
   Genes: CRAT or CPT2

29. MAR02649
   heptadecenoylcarnitine(7) [mitochondria] + L-carnitine [cytosol] ⇌ heptadecenoylcarnitine(7) [cytosol] + L-carnitine [mitochondria]
   Genes: SLC22A9 or SLC22A1 or SLC25A20 or SLC25A29 or SLC22A4

30. MAR02650, EC 2.3.1.7
   (10Z)-heptadecenoyl-CoA + L-carnitine ⇌ CoA + heptadecenoylcarnitine(7)  (mitochondria)
   Genes: CRAT or CPT2

31. MAR02652
   heptadecenoylcarnitine(8) [mitochondria] + L-carnitine [cytosol] ⇌ heptadecenoylcarnitine(8) [cytosol] + L-carnitine [mitochondria]
   Genes: SLC22A9 or SLC22A1 or SLC25A20 or SLC25A29 or SLC22A4

32. MAR02653, EC 2.3.1.7
   9-heptadecenoyl-CoA + L-carnitine ⇌ CoA + heptadecenoylcarnitine(8)  (mitochondria)
   Genes: CRAT or CPT2

33. MAR02656, EC 2.3.1.7
   CoA + stearoylcarnitine ⇌ L-carnitine + stearoyl-CoA  (mitochondria)
   Genes: CRAT or CPT2

34. MAR02659, EC 2.3.1.7
   (13Z)-octadecenoyl-CoA + L-carnitine ⇌ CoA + octadecenoylcarnitine(5)  (mitochondria)
   Genes: CRAT or CPT2

35. MAR02658
   L-carnitine [cytosol] + octadecenoylcarnitine(5) [mitochondria] → L-carnitine [mitochondria] + octadecenoylcarnitine(5) [cytosol]
   Genes: SLC22A9 or SLC22A1 or SLC25A20 or SLC25A29 or SLC22A4 Closed in the default model.

36. MAR02661
   L-carnitine [cytosol] + octadecenoylcarnitine(7) [mitochondria] ⇌ L-carnitine [mitochondria] + octadecenoylcarnitine(7) [cytosol]
   Genes: SLC22A9 or SLC22A1 or SLC25A20 or SLC25A29 or SLC22A4

37. MAR02662, EC 2.3.1.7
   CoA + octadecenoylcarnitine(7) ⇌ cis-vaccenoyl-CoA + L-carnitine  (mitochondria)
   Genes: CRAT or CPT2

38. MAR02664
   L-carnitine [cytosol] + L-oleoylcarnitine [mitochondria] ⇌ L-carnitine [mitochondria] + L-oleoylcarnitine [cytosol]
   Genes: SLC22A9 or SLC22A1 or SLC25A20 or SLC25A29 or SLC22A4
   Evidence: PMID 14598172, 18406340, 6361812, 8132483, 1735445, 1988962, 2351134, 2355017, 7892212

39. MAR02665, EC 2.3.1.7
   CoA + L-oleoylcarnitine ⇌ L-carnitine + oleoyl-CoA  (mitochondria)
   Genes: CRAT or CPT2
   Evidence: PMID 1735445, 1988962, 2355017, 6361812, 7892212

40. MAR02667
   (9E)-octadecenoylcarnitine [cytosol] + L-carnitine [mitochondria] → (9E)-octadecenoylcarnitine [mitochondria] + L-carnitine [cytosol]
   Genes: SLC22A9 or SLC22A1 or SLC25A20 or SLC25A29 or SLC22A4 Closed in the default model.

41. MAR02668, EC 2.3.1.7
   (9E)-octadecenoyl-CoA + L-carnitine ⇌ (9E)-octadecenoylcarnitine + CoA  (mitochondria)
   Genes: CRAT or CPT2

42. MAR02624
   L-carnitine [cytosol] + pentadecanoylcarnitine [mitochondria] → L-carnitine [mitochondria] + pentadecanoylcarnitine [cytosol]
   Genes: SLC22A9 or SLC22A1 or SLC25A20 or SLC25A29 or SLC22A4 Closed in the default model.

43. MAR02670
   L-carnitine [cytosol] + octadecenoylcarnitine(11) [mitochondria] ⇌ L-carnitine [mitochondria] + octadecenoylcarnitine(11) [cytosol]
   Genes: SLC22A9 or SLC22A1 or SLC25A20 or SLC25A29 or SLC22A4

44. MAR02671, EC 2.3.1.7
   (7Z)-octadecenoyl-CoA + L-carnitine ⇌ CoA + octadecenoylcarnitine(11)  (mitochondria)
   Genes: CRAT or CPT2

45. MAR02673
   (6Z,9Z)-octadecadienoylcarnitine [cytosol] + L-carnitine [mitochondria] → (6Z,9Z)-octadecadienoylcarnitine [mitochondria] + L-carnitine [cytosol]
   Genes: SLC22A9 or SLC22A1 or SLC25A20 or SLC25A29 or SLC22A4 Closed in the default model.

46. MAR02674, EC 2.3.1.7
   (6Z,9Z)-octadecadienoyl-CoA + L-carnitine ⇌ (6Z,9Z)-octadecadienoylcarnitine + CoA  (mitochondria)
   Genes: CRAT or CPT2

47. MAR02629
   L-carnitine [cytosol] + L-palmitoylcarnitine [mitochondria] → L-carnitine [mitochondria] + L-palmitoylcarnitine [cytosol]
   Genes: SLC22A9 or SLC22A1 or SLC25A20 or SLC25A29 or SLC22A4
   Evidence: PMID 14598172, 18406340, 6361812, 8132483, 1735445, 1988962, 2351134, 2355017, 7892212, 9399886 Closed in the default model.

48. MAR02676
   L-carnitine [cytosol] + nonadecanoylcarnitine [mitochondria] ⇌ L-carnitine [mitochondria] + nonadecanoylcarnitine [cytosol]
   Genes: SLC22A9 or SLC22A1 or SLC25A20 or SLC25A29 or SLC22A4

49. MAR02677, EC 2.3.1.7
   CoA + nonadecanoylcarnitine ⇌ L-carnitine + nonadecanoyl-CoA  (mitochondria)
   Genes: CRAT or CPT2

50. MAR02680, EC 2.3.1.7
   CoA + eicosanoylcarnitine ⇌ eicosanoyl-CoA + L-carnitine  (mitochondria)
   Genes: CRAT or CPT2

51. MAR02682
   eicosenoylcarnitine(7) [mitochondria] + L-carnitine [cytosol] ⇌ eicosenoylcarnitine(7) [cytosol] + L-carnitine [mitochondria]
   Genes: SLC22A9 or SLC22A1 or SLC25A20 or SLC25A29 or SLC22A4

52. MAR02683, EC 2.3.1.7
   (13Z)-eicosenoyl-CoA + L-carnitine ⇌ CoA + eicosenoylcarnitine(7)  (mitochondria)
   Genes: CRAT or CPT2

53. MAR02685
   eicosenoylcarnitine(9) [mitochondria] + L-carnitine [cytosol] ⇌ eicosenoylcarnitine(9) [cytosol] + L-carnitine [mitochondria]
   Genes: SLC22A9 or SLC22A1 or SLC25A20 or SLC25A29 or SLC22A4

54. MAR02686, EC 2.3.1.7
   (11Z)-eicosenoyl-CoA + L-carnitine ⇌ CoA + eicosenoylcarnitine(9)  (mitochondria)
   Genes: CRAT or CPT2

55. MAR02688
   eicosenoylcarnitine(11) [mitochondria] + L-carnitine [cytosol] ⇌ eicosenoylcarnitine(11) [cytosol] + L-carnitine [mitochondria]
   Genes: SLC22A9 or SLC22A1 or SLC25A20 or SLC25A29 or SLC22A4

56. MAR02689, EC 2.3.1.7
   9-eicosenoyl-CoA + L-carnitine ⇌ CoA + eicosenoylcarnitine(11)  (mitochondria)
   Genes: CRAT or CPT2

57. MAR02691
   (8Z,11Z)-eicosadienoylcarnitine [cytosol] + L-carnitine [mitochondria] ⇌ (8Z,11Z)-eicosadienoylcarnitine [mitochondria] + L-carnitine [cytosol]
   Genes: SLC22A9 or SLC22A1 or SLC25A20 or SLC25A29 or SLC22A4

58. MAR02692, EC 2.3.1.7
   (8Z,11Z)-eicosadienoyl-CoA + L-carnitine ⇌ (8Z,11Z)-eicosadienoylcarnitine + CoA  (mitochondria)
   Genes: CRAT or CPT2

59. MAR02638
   L-carnitine [cytosol] + palmitoleoyl-carnitine [mitochondria] → L-carnitine [mitochondria] + palmitoleoyl-carnitine [cytosol]
   Genes: SLC22A9 or SLC22A1 or SLC25A20 or SLC25A29 or SLC22A4
   Evidence: PMID 14598172, 18406340, 6361812, 8132483, 1735445, 1988962, 2351134, 2355017, 7892212 Closed in the default model.

60. MAR02695
   (5Z,8Z,11Z)-eicosatrienoylcarnitine [cytosol] + L-carnitine [mitochondria] ⇌ (5Z,8Z,11Z)-eicosatrienoylcarnitine [mitochondria] + L-carnitine [cytosol]
   Genes: SLC22A9 or SLC22A1 or SLC25A20 or SLC25A29 or SLC22A4

61. MAR02697, EC 2.3.1.7
   (5Z,8Z,11Z)-eicosatrienoyl-CoA + L-carnitine ⇌ (5Z,8Z,11Z)-eicosatrienoylcarnitine + CoA  (mitochondria)
   Genes: CRAT or CPT2

62. MAR02644
   heptadecanoylcarnitine [mitochondria] + L-carnitine [cytosol] → heptadecanoylcarnitine [cytosol] + L-carnitine [mitochondria]
   Genes: SLC22A9 or SLC22A1 or SLC25A20 or SLC25A29 or SLC22A4 Closed in the default model.

63. MAR02700
   heneicosanoylcarnitine [mitochondria] + L-carnitine [cytosol] ⇌ heneicosanoylcarnitine [cytosol] + L-carnitine [mitochondria]
   Genes: SLC22A9 or SLC22A1 or SLC25A20 or SLC25A29 or SLC22A4

64. MAR02701, EC 2.3.1.7
   CoA + heneicosanoylcarnitine ⇌ heneicosanoyl-CoA + L-carnitine  (mitochondria)
   Genes: CRAT or CPT2

65. MAR02703
   docosanoylcarnitine [mitochondria] + L-carnitine [cytosol] ⇌ docosanoylcarnitine [cytosol] + L-carnitine [mitochondria]
   Genes: SLC22A9 or SLC22A1 or SLC25A20 or SLC25A29 or SLC22A4

66. MAR02704, EC 2.3.1.7
   CoA + docosanoylcarnitine ⇌ docosanoyl-CoA + L-carnitine  (mitochondria)
   Genes: CRAT or CPT2

67. MAR02706
   docosenoylcarnitine [mitochondria] + L-carnitine [cytosol] ⇌ docosenoylcarnitine [cytosol] + L-carnitine [mitochondria]
   Genes: SLC22A9 or SLC22A1 or SLC25A20 or SLC25A29 or SLC22A4

68. MAR02707, EC 2.3.1.7
   (13Z)-docosenoyl-CoA + L-carnitine ⇌ CoA + docosenoylcarnitine  (mitochondria)
   Genes: CRAT or CPT2

69. MAR02709
   docosenoylcarnitine(11) [mitochondria] + L-carnitine [cytosol] ⇌ docosenoylcarnitine(11) [cytosol] + L-carnitine [mitochondria]
   Genes: SLC22A9 or SLC22A1 or SLC25A20 or SLC25A29 or SLC22A4

70. MAR02710, EC 2.3.1.7
   (11Z)-docosenoyl-CoA + L-carnitine ⇌ CoA + docosenoylcarnitine(11)  (mitochondria)
   Genes: CRAT or CPT2

71. MAR02712
   L-carnitine [cytosol] + octadecatrienoylcarnitine [mitochondria] ⇌ L-carnitine [mitochondria] + octadecatrienoylcarnitine [cytosol]
   Genes: SLC22A9 or SLC22A1 or SLC25A20 or SLC25A29 or SLC22A4

72. MAR02713, EC 2.3.1.7
   CoA + octadecatrienoylcarnitine ⇌ L-carnitine + linolenoyl-CoA  (mitochondria)
   Genes: CRAT or CPT2

73. MAR02715
   (6Z,9Z,12Z,15Z)-octadecatetraenoylcarnitine [cytosol] + L-carnitine [mitochondria] → (6Z,9Z,12Z,15Z)-octadecatetraenoylcarnitine [mitochondria] + L-carnitine [cytosol]
   Genes: SLC22A9 or SLC22A1 or SLC25A20 or SLC25A29 or SLC22A4 Closed in the default model.

74. MAR02716, EC 2.3.1.7
   (6Z,9Z,12Z,15Z)-octadecatetraenoyl-CoA + L-carnitine ⇌ (6Z,9Z,12Z,15Z)-octadecatetraenoylcarnitine + CoA  (mitochondria)
   Genes: CRAT or CPT2

75. MAR02655
   L-carnitine [cytosol] + stearoylcarnitine [mitochondria] → L-carnitine [mitochondria] + stearoylcarnitine [cytosol]
   Genes: SLC22A9 or SLC22A1 or SLC25A20 or SLC25A29 or SLC22A4 Closed in the default model.

76. MAR02718
   (8Z,11Z,14Z,17Z)-eicosatetraenoylcarnitine [cytosol] + L-carnitine [mitochondria] → (8Z,11Z,14Z,17Z)-eicosatetraenoylcarnitine [mitochondria] + L-carnitine [cytosol]
   Genes: SLC22A9 or SLC22A1 or SLC25A20 or SLC25A29 or SLC22A4 Closed in the default model.

77. MAR02719, EC 2.3.1.7
   (8Z,11Z,14Z,17Z)-eicosatetraenoyl-CoA + L-carnitine ⇌ (8Z,11Z,14Z,17Z)-eicosatetraenoylcarnitine + CoA  (mitochondria)
   Genes: CRAT or CPT2

78. MAR02679
   eicosanoylcarnitine [mitochondria] + L-carnitine [cytosol] → eicosanoylcarnitine [cytosol] + L-carnitine [mitochondria]
   Genes: SLC22A9 or SLC22A1 or SLC25A20 or SLC25A29 or SLC22A4 Closed in the default model.

79. MAR02722
   (5Z,8Z,11Z,14Z,17Z)-eicosapentaenoylcarnitine [cytosol] + L-carnitine [mitochondria] → (5Z,8Z,11Z,14Z,17Z)-eicosapentaenoylcarnitine [mitochondria] + L-carnitine [cytosol]
   Genes: SLC22A9 or SLC22A1 or SLC25A20 or SLC25A29 or SLC22A4 Closed in the default model.

80. MAR02724, EC 2.3.1.7
   (5Z,8Z,11Z,14Z,17Z)-eicosapentaenoyl-CoA + L-carnitine ⇌ (5Z,8Z,11Z,14Z,17Z)-eicosapentaenoylcarnitine + CoA  (mitochondria)
   Genes: CRAT or CPT2

81. MAR02731
   docosahexaenoylcarnitine [mitochondria] + L-carnitine [cytosol] → docosahexaenoylcarnitine [cytosol] + L-carnitine [mitochondria]
   Genes: SLC22A9 or SLC22A1 or SLC25A20 or SLC25A29 or SLC22A4 Closed in the default model.

82. MAR02727
   (7Z,10Z,13Z,16Z,19Z)-docosapentaenoylcarnitine [cytosol] + L-carnitine [mitochondria] → (7Z,10Z,13Z,16Z,19Z)-docosapentaenoylcarnitine [mitochondria] + L-carnitine [cytosol]
   Genes: SLC22A9 or SLC22A1 or SLC25A20 or SLC25A29 or SLC22A4 Closed in the default model.

83. MAR02729, EC 2.3.1.7
   (7Z,10Z,13Z,16Z,19Z)-docosapentaenoyl-CoA + L-carnitine ⇌ (7Z,10Z,13Z,16Z,19Z)-docosapentaenoylcarnitine + CoA  (mitochondria)
   Genes: CRAT or CPT2

84. MAR02734
   (11Z,14Z,17Z)-eicosatrienoylcarnitine [cytosol] + L-carnitine [mitochondria] ⇌ (11Z,14Z,17Z)-eicosatrienoylcarnitine [mitochondria] + L-carnitine [cytosol]
   Genes: SLC22A9 or SLC22A1 or SLC25A20 or SLC25A29 or SLC22A4

85. MAR02735, EC 2.3.1.7
   (11Z,14Z,17Z)-eicosatrienoyl-CoA + L-carnitine ⇌ (11Z,14Z,17Z)-eicosatrienoylcarnitine + CoA  (mitochondria)
   Genes: CRAT or CPT2

86. MAR02737
   13,16,19-docosatrienoylcarnitine [cytosol] + L-carnitine [mitochondria] ⇌ 13,16,19-docosatrienoylcarnitine [mitochondria] + L-carnitine [cytosol]
   Genes: SLC22A9 or SLC22A1 or SLC25A20 or SLC25A29 or SLC22A4

87. MAR02738, EC 2.3.1.7
   13,16,19-docosatrienoyl-CoA + L-carnitine ⇌ 13,16,19-docosatrienoylcarnitine + CoA  (mitochondria)
   Genes: CRAT or CPT2

88. MAR02740
   10,13,16,19-docosatetraenoylcarnitine [cytosol] + L-carnitine [mitochondria] ⇌ 10,13,16,19-docosatetraenoylcarnitine [mitochondria] + L-carnitine [cytosol]
   Genes: SLC22A9 or SLC22A1 or SLC25A20 or SLC25A29 or SLC22A4

89. MAR02741, EC 2.3.1.7
   10,13,16,19-docosatetraenoyl-CoA + L-carnitine ⇌ 10,13,16,19-docosatetraenoylcarnitine + CoA  (mitochondria)
   Genes: CRAT or CPT2

90. MAR02744
   L-carnitine [cytosol] + linoleic-carnitine [mitochondria] → L-carnitine [mitochondria] + linoleic-carnitine [cytosol]
   Genes: SLC22A9 or SLC22A1 or SLC25A20 or SLC25A29 or SLC22A4 Closed in the default model.

91. MAR02732, EC 2.3.1.7
   (4Z,7Z,10Z,13Z,16Z,19Z)-docosahexaenoyl-CoA + L-carnitine ⇌ CoA + docosahexaenoylcarnitine  (mitochondria)
   Genes: CRAT or CPT2

92. MAR02750, EC 2.3.1.7
   CoA + gamma-linolenoylcarnitine ⇌ gamma-linolenoyl-CoA + L-carnitine  (mitochondria)
   Genes: CRAT or CPT2

93. MAR02754, EC 2.3.1.7
   CoA + eicosatrienoylcarnitine ⇌ dihomo-gamma-linolenoyl-CoA + L-carnitine  (mitochondria)
   Genes: CRAT or CPT2

94. MAR02758, EC 2.3.1.7
   arachidonyl-carnitine + CoA ⇌ arachidonyl-CoA + L-carnitine  (mitochondria)
   Genes: CRAT or CPT2
   KEGG R01923

95. MAR02761, EC 2.3.1.7
   (7Z,10Z,13Z,16Z)-docosatetraenoyl-CoA + L-carnitine ⇌ CoA + ocosatetraenoylcarnitine  (mitochondria)
   Genes: CRAT or CPT2

96. MAR02760
   L-carnitine [cytosol] + ocosatetraenoylcarnitine [mitochondria] → L-carnitine [mitochondria] + ocosatetraenoylcarnitine [cytosol]
   Genes: SLC22A9 or SLC22A1 or SLC25A20 or SLC25A29 or SLC22A4 Closed in the default model.

97. MAR02764
   (4Z,7Z,10Z,13Z,16Z)-docosapentaenoylcarnitine [cytosol] + L-carnitine [mitochondria] → (4Z,7Z,10Z,13Z,16Z)-docosapentaenoylcarnitine [mitochondria] + L-carnitine [cytosol]
   Genes: SLC22A9 or SLC22A1 or SLC25A20 or SLC25A29 or SLC22A4 Closed in the default model.

98. MAR02766, EC 2.3.1.7
   (4Z,7Z,10Z,13Z,16Z)-docosapentaenoyl-CoA + L-carnitine ⇌ (4Z,7Z,10Z,13Z,16Z)-docosapentaenoylcarnitine + CoA  (mitochondria)
   Genes: CRAT or CPT2

99. MAR02748
   gamma-linolenoylcarnitine [mitochondria] + L-carnitine [cytosol] → gamma-linolenoylcarnitine [cytosol] + L-carnitine [mitochondria]
   Genes: SLC22A9 or SLC22A1 or SLC25A20 or SLC25A29 or SLC22A4 Closed in the default model.

100. MAR02769
   eicosadienoylcarnitine [mitochondria] + L-carnitine [cytosol] ⇌ eicosadienoylcarnitine [cytosol] + L-carnitine [mitochondria]
   Genes: SLC22A9 or SLC22A1 or SLC25A20 or SLC25A29 or SLC22A4

101. MAR02770, EC 2.3.1.7
   (11Z,14Z)-eicosadienoyl-CoA + L-carnitine ⇌ CoA + eicosadienoylcarnitine  (mitochondria)
   Genes: CRAT or CPT2

102. MAR02772
   (13Z,16Z)-docosadienoylcarnitine [cytosol] + L-carnitine [mitochondria] ⇌ (13Z,16Z)-docosadienoylcarnitine [mitochondria] + L-carnitine [cytosol]
   Genes: SLC22A9 or SLC22A1 or SLC25A20 or SLC25A29 or SLC22A4

103. MAR02773, EC 2.3.1.7
   (13Z,16Z)-docosadienoyl-CoA + L-carnitine ⇌ (13Z,16Z)-docosadienoylcarnitine + CoA + H+  (mitochondria)
   Genes: CRAT or CPT2

104. MAR02753
   eicosatrienoylcarnitine [mitochondria] + L-carnitine [cytosol] → eicosatrienoylcarnitine [cytosol] + L-carnitine [mitochondria]
   Genes: SLC22A9 or SLC22A1 or SLC25A20 or SLC25A29 or SLC22A4 Closed in the default model.

105. MAR02775
   10,13,16-docosatrienoylcarnitine [cytosol] + L-carnitine [mitochondria] ⇌ 10,13,16-docosatrienoylcarnitine [mitochondria] + L-carnitine [cytosol]
   Genes: SLC22A9 or SLC22A1 or SLC25A20 or SLC25A29 or SLC22A4

106. MAR02776, EC 2.3.1.7
   10,13,16-docosatrienoyl-CoA + L-carnitine ⇌ 10,13,16-docosatrienoylcarnitine + CoA  (mitochondria)
   Genes: CRAT or CPT2

107. MAR02757
   arachidonyl-carnitine [mitochondria] + L-carnitine [cytosol] → arachidonyl-carnitine [cytosol] + L-carnitine [mitochondria]
   Genes: SLC22A9 or SLC22A1 or SLC25A20 or SLC25A29 or SLC22A4 Closed in the default model.

108. MAR03519
   4(R),8-dimethyl-nonanoyl-CoA + L-carnitine ⇌ 4,8-dimethylnonanoylcarnitine + CoA  (mitochondria)
   MetaNetX MNXR96377

109. MAR03520
   4,8-dimethylnonanoylcarnitine [cytosol] + L-carnitine [mitochondria] → 4,8-dimethylnonanoylcarnitine [mitochondria] + L-carnitine [cytosol]
   MetaNetX MNXR97625 Closed in the default model.

110. MAR08418
   2,6-dimethylheptanoyl-carnitine [cytosol] + L-carnitine [mitochondria] ⇌ 2,6-dimethylheptanoyl-carnitine [mitochondria] + L-carnitine [cytosol]
   MetaNetX MNXR96377

111. MAR08417
   2(S),6-dimethyl-heptanoyl-CoA + L-carnitine ⇌ 2,6-dimethylheptanoyl-carnitine + CoA  (mitochondria)
   MetaNetX MNXR97521

112. MAR02745, EC 2.3.1.7
   CoA + linoleic-carnitine → L-carnitine + linoleoyl-CoA  (mitochondria)
   Genes: CRAT or CPT2

Genes: SLC25A20, CRAT, CPT2, CROT, SLC25A29, SLC22A9, SLC22A1, SLC22A4